A KEGG organism pathway
Organism: Flavobacterium sp. YJ01 (Prokaryotes > Bacteria > Bacteroidota > Flavobacterium)
Genes are placed on KEGG's reference pathway by orthology. The organism may not use every step.
Only part of this genome's gene assignments is listed here.

## Reactions
Acetyl-CoA <=> Acetyl phosphate. Acetyl-CoA + Orthophosphate <=> CoA + Acetyl phosphate (R00230, EC 2.3.1.8). Catalysed by phosphate acetyltransferase: pta (P0R33_03150).
Taurine => 5-L-Glutamyl-taurine. (5-L-Glutamyl)-peptide + Taurine <=> Peptide + 5-L-Glutamyl-taurine (R01687, EC 2.3.2.2). Catalysed by gamma-glutamyltranspeptidase / glutathione hydrolase: ggt (P0R33_20695).

This pathway is Taurine and hypotaurine metabolism - Flavobacterium sp. YJ01.
KEGG pathway fly00430
Class: Metabolism > Metabolism of other amino acids

## Modules complete in this genome
Phosphate acetyltransferase-acetate kinase pathway, acetyl-CoA => acetate (M00579)
